One subsystem of Path2Models BMID000000140360, a genome-scale metabolic model of Rickettsia canadensis str. CA410: 8 reactions and 2 genes.
The model assigns no subsystems; reactions are grouped by the KEGG pathway of their KEGG reaction, so a group may be only a fragment of its pathway. Arrows are two-way because the pipeline did not curate directions.

1. L-Valine:pyruvate aminotransferase, EC 2.6.1.66
   3-methyl-2-oxobutanoate + L-alanine zwitterion <-> L-valine zwitterion + pyruvate  (intracellular)
   Genes: RCA_02910

2. L-Valine:2-oxoglutarate aminotransferase, EC 2.6.1.42, 2.6.1.6
   3-methyl-2-oxobutanoate + L-glutamate <-> L-valine zwitterion + 2-oxoglutarate  (intracellular)
   Genes: RCA_02910

3. L-Isoleucine:2-oxoglutarate aminotransferase, EC 2.6.1.42, 2.6.1.67
   2-oxoglutarate + L-isoleucine zwitterion <-> (S)-3-methyl-2-oxovalerate + L-glutamate  (intracellular)
   Genes: RCA_02910

4. L-Isoleucine:NAD+ oxidoreductase(deaminating), EC 1.4.1.9
   H2O + L-isoleucine zwitterion + NAD(+) <-> H(+) + NADH(2-) + NH4(+) + (S)-3-methyl-2-oxovalerate  (intracellular)
   Genes: RCA_02910

5. L-leucine:NAD+ oxidoreductase (deaminating), EC 1.4.1.9
   H(+) + NADH(2-) + NH4(+) + 4-methyl-2-oxopentanoate <-> L-leucine zwitterion + H2O + NAD(+)  (intracellular)
   Genes: RCA_02910

6. L-Leucine:2-oxoglutarate aminotransferase, EC 2.6.1.42, 2.6.1.6, 2.6.1.67
   4-methyl-2-oxopentanoate + L-glutamate <-> L-leucine zwitterion + 2-oxoglutarate  (intracellular)
   Genes: RCA_02910

7. L-Valine:NAD+ oxidoreductase(deaminating), EC 1.4.1.23, 1.4.1.9
   H(+) + NADH(2-) + NH4(+) + 3-methyl-2-oxobutanoate <-> L-valine zwitterion + H2O + NAD(+)  (intracellular)
   Genes: RCA_02910

8. L-threonine ammonia-lyase (2-oxobutanoate-forming), EC 4.3.1.19
   NH4(+) + 2-oxobutanoate <-> L-threonine zwitterion  (intracellular)
   Genes: RCA_02755

Genes: RCA_02755, RCA_02910

Subsystem: Valine, leucine and isoleucine biosynthesis